Model Exported from COBRA Toolbox (emilpaulitz/PCM): Nitrogen metabolism
Organism: Arabidopsis thaliana
8 reactions and 11 genes.

- Adenosine 5-triphosphate + Carbamate <-> Adenosine 5-diphosphate + H+, proton + Carbamoyl phosphate in the chloroplast. ATP:carbamate phosphotransferase (EC 6.3.5.5), encoded by LOC116253733 or LOC116254216 or lcl_NC_045142.1_prot_XP_031485292.1_871.
- alpha-Ketoglutarate, 2-Oxoglutarate + Glutamine + 2 H+, proton + 2 Reduced ferredoxin -> 2 Glutamate + 2 Oxidized ferredoxin in the chloroplast. L-glutamate:ferredoxin oxidoreductase (transaminating) (EC 1.4.7.1), encoded by LOC116246228 or lcl_NC_045138.2_prot_XP_031473847.1_4764 or lcl_NC_045138.2_prot_XP_031473848.1_4765 or lcl_NC_045150.1_prot_XP_031504269.1_624.
- H2O, water + Nicotinamide adenine dinucleotide phosphate + Glutamate <-> Nicotinamide adenine dinucleotide phosphate - reduced + Ammonia + alpha-Ketoglutarate, 2-Oxoglutarate + H+, proton in the chloroplast. L-glutamate:NADP+ oxidoreductase (deaminating) (EC 1.4.1.13, 1.4.1.3, 1.4.1.4), encoded by P28998. Imported from aragem model, gpr from Uniprot
- Nicotinamide adenine dinucleotide - reduced + alpha-Ketoglutarate, 2-Oxoglutarate + Glutamine + H+, proton -> Nicotinamide adenine dinucleotide + 2 Glutamate in the chloroplast. L-glutamate:NAD+ oxidoreductase (transaminating) (EC 1.4.1.14), encoded by lcl_NC_045150.1_prot_XP_031504269.1_624.
- H2O, water + Nicotinamide adenine dinucleotide + Glutamate <-> Nicotinamide adenine dinucleotide - reduced + Ammonia + alpha-Ketoglutarate, 2-Oxoglutarate + H+, proton in the chloroplast. L-glutamate:NAD+ oxidoreductase (deaminating) (EC 1.4.1.14, 1.4.1.2, 1.4.1.3), encoded by GLT1. Imported from aragem model, gpr from Uniprot
- Nicotinamide adenine dinucleotide phosphate - reduced + alpha-Ketoglutarate, 2-Oxoglutarate + Glutamine + H+, proton -> Nicotinamide adenine dinucleotide phosphate + 2 Glutamate in the chloroplast. L-glutamate:NADP+ oxidoreductase (transaminating) (EC 1.4.1.13), encoded by lcl_NC_045150.1_prot_XP_031504269.1_624.
- H+, proton + Bicarbonate <-> H2O, water + CO2, carbon dioxide in the chloroplast. carbonate hydro-lyase (carbon-dioxide-forming) (EC 4.2.1.1), encoded by LOC116262348.
- H2O, water + 2 Adenosine 5-triphosphate + CO2, carbon dioxide + Ammonia -> 2 Adenosine 5-diphosphate + Orthophosphate + 3 H+, proton + Carbamoyl phosphate in the chloroplast. carbon-dioxide:ammonia ligase (ADP-forming,carbamate-phosphorylating) (EC 6.3.4.16), encoded by CARB. Imported from aragem model, gpr from Uniprot